One subsystem of Pichia pastoris (Schwebus/DTU_Biobuilders_2021), a genome-scale metabolic model of Komagataella pastoris: 19 reactions and 11 genes.

1. Transferases
   Indole_C8H7N <-> Indole-3-acetate_C10H9NO2  (cytosol)

2. L-serine hydro-lyase (adding indole; L-tryptophan-forming)
   L-Serine_C3H7NO3 + Indole_C8H7N -> H2O_H2O + L-Tryptophan_C11H12N2O2  (cytosol)
   Genes: PAS_chr3_0634 or PAS_chr2-1_0679

3. L-tryptophan:oxygen 2,3-oxidoreductase (decyclizing)
   Oxygen_O2 + L-Tryptophan_C11H12N2O2 -> L-Formylkynurenine_C11H12N2O4  (cytosol)
   Genes: PAS_chr1-4_0083

4. N-Formyl-L-kynurenine amidohydrolase
   H2O_H2O + L-Formylkynurenine_C11H12N2O4 -> Formate_CH2O2 + L-Kynurenine_C10H12N2O3  (cytosol)

5. L-Kynurenine,NADPH:oxygen oxidoreductase (3-hydroxylating)
   H+_H + NADPH_C21H30N7O17P3 + Oxygen_O2 + L-Kynurenine_C10H12N2O3 -> H2O_H2O + NADP+_C21H29N7O17P3 + 3-Hydroxy-L-kynurenine_C10H12N2O4  (cytosol)
   Genes: PAS_chr4_0830

6. 3-Hydroxy-L-kynurenine hydrolase
   H2O_H2O + 3-Hydroxy-L-kynurenine_C10H12N2O4 -> L-Alanine_C3H7NO2 + 3-Hydroxyanthranilate_C7H7NO3  (cytosol)
   Genes: PAS_chr3_1194

7. 3-Hydroxyanthranilate:oxygen 3,4-oxidoreductase (decyclizing)
   Oxygen_O2 + 3-Hydroxyanthranilate_C7H7NO3 -> 2-Amino-3-carboxymuconate semialdehyde_C7H7NO5  (cytosol)
   Genes: PAS_chr2-2_0311

8. 2-Amino-3-carboxymuconate semialdehyde carboxy-lyase
   2-Amino-3-carboxymuconate semialdehyde_C7H7NO5 -> CO2_CO2 + 2-Aminomuconate semialdehyde_C6H7NO3  (cytosol)

9. 2-Aminomuconate semialdehyde:NAD+ 6-oxidoreductase
   H2O_H2O + NAD+_C21H28N7O14P2 + 2-Aminomuconate semialdehyde_C6H7NO3 -> NADH_C21H29N7O14P2 + H+_H + 2-Aminomuconate_C6H7NO4  (cytosol)

10. Acting on the CH-NH group of donors
   H2O_H2O + NADH_C21H29N7O14P2 + H+_H + 2-Aminomuconate_C6H7NO4 -> NAD+_C21H28N7O14P2 + NH3_NH3 + 2-Oxoadipate_C6H8O5  (cytosol)

11. 5-Hydroxyindoleacetaldehyde:NAD+ oxidoreductase
   H2O_H2O + NAD+_C21H28N7O14P2 + 5-Hydroxyindoleacetaldehyde_C10H9NO2 -> NADH_C21H29N7O14P2 + H+_H + 5-Hydroxyindoleacetate_C10H9NO3  (cytosol)

12. 5-hydroxyindoleacetaldehyde:oxygen oxidoreductase
   H2O_H2O + Oxygen_O2 + 5-Hydroxyindoleacetaldehyde_C10H9NO2 -> H2O2_H2O2 + 5-Hydroxyindoleacetate_C10H9NO3  (cytosol)

13. N-Formylanthranilate amidohydrolase
   H2O_H2O + Formylanthranilate_C8H7NO3 -> Formate_CH2O2 + Anthranilate_C7H7NO2  (cytosol)

14. Indole-3-acetamide amidohydrolase
   H2O_H2O + (Indol-3-yl)acetamide_C10H10N2O -> NH3_NH3 + Indole-3-acetate_C10H9NO2  (cytosol)
   Genes: PAS_chr3_0283

15. gamma-Amino-gamma-cyanobutanoate aminohydrolase
   2 H2O_H2O + 3-Indoleacetonitrile_C10H8N2 -> NH3_NH3 + Indole-3-acetate_C10H9NO2  (cytosol)
   Genes: PAS_chr2-1_0037 or PAS_chr3_0743 or PAS_chr2-2_0070

16. L-Kynurenine hydrolase
   H2O_H2O + L-Kynurenine_C10H12N2O3 -> L-Alanine_C3H7NO2 + Anthranilate_C7H7NO2  (cytosol)
   Genes: PAS_chr3_1194

17. Formylkynurenine hydrolase
   H2O_H2O + L-Formylkynurenine_C11H12N2O4 -> L-Alanine_C3H7NO2 + Formylanthranilate_C8H7NO3  (cytosol)
   Genes: PAS_chr3_1194

18. L-Kynurenine:2-oxoglutarate aminotransferase
   2-Oxoglutarate_C5H6O5 + L-Kynurenine_C10H12N2O3 -> L-Glutamate_C5H9NO4 + 4-(2-Aminophenyl)-2,4-dioxobutanoate_C10H9NO4  (cytosol)
   Genes: PAS_chr3_1132

19. L-tryptophan:oxygen 2-oxidoreductase (decarboxylating)
   Oxygen_O2 + L-Tryptophan_C11H12N2O2 -> H2O_H2O + CO2_CO2 + (Indol-3-yl)acetamide_C10H10N2O  (cytosol)

Genes: PAS_chr1-4_0083, PAS_chr2-2_0311, PAS_chr4_0830, PAS_chr3_1132, PAS_chr3_0283, PAS_chr2-1_0037, PAS_chr3_0743, PAS_chr2-2_0070, PAS_chr3_1194, PAS_chr3_0634, PAS_chr2-1_0679

Subsystem: Tryptophan metabolism